il1_transposed_filled_constrained (YahyaFarooqi/AntiGEM): Glycine and Serine Metabolism
Organism: Bacillus subtilis subsp. subtilis str. 168
4 reactions and 4 genes.
The model file names no subsystems; reactions are grouped by the subsystem or pathway that their identifiers have in BiGG, VMH, KEGG or MetaCyc, so a group may be only a fragment of its pathway.

1. Phosphoglycerate dehydrogenase (PGCD), EC 1.1.1.95
   3-Phospho-D-glycerate + NAD+ <=> 3-Phosphohydroxypyruvate + H+ + NADH  (cytosol)
   Genes: serA

2. Phosphoserine transaminase (PSERT), EC 2.6.1.52
   3-Phosphohydroxypyruvate + L-Glutamate <=> 2-Oxoglutarate + O-Phospho-L-serine  (cytosol)
   Genes: serC

3. Phosphoserine phosphatase (L-serine) (PSP_L), EC 3.1.3.3
   H2O + O-Phospho-L-serine => Phosphate + L-Serine  (cytosol)
   Genes: rsbX

4. Glycine hydroxymethyltransferase, reversible (GHMT2r), EC 2.1.2.1
   L-Serine + 5,6,7,8-Tetrahydrofolate <=> Glycine + H2O + 5,10-Methylenetetrahydrofolate  (cytosol)
   Genes: glyA

Genes: glyA, serC, rsbX, serA